Transport in Marinobacter adhaerens HP15
Subsystem of Marinobacter-adhaerens-HP15-LB (27410/course-materials), a genome-scale metabolic model of Marinobacter adhaerens HP15. It holds 94 reactions and 117 genes.
The model file names no subsystems; reactions are grouped by the subsystem or pathway that their identifiers have in BiGG, VMH, KEGG or MetaCyc, so a group may be only a fragment of its pathway.

- H+ [extracellular space] + 2-Phosphoglycolate [extracellular space] <-> 2-Phosphoglycolate [cytosol] + H+ [cytosol]. 2 Phosphoglycolate transport inout via proton symport, no gene assigned.
- Phosphoenolpyruvate [cytosol] + N-Acetyl-D-glucosamine [extracellular space] -> N-Acetyl-D-glucosamine 6-phosphate [cytosol] + Pyruvate [cytosol]. N-Acetyl-D-glucosamine transport via PEP:Pyr PTS, encoded by KQ249_RS16380 and ptsP.
- ATP [cytosol] + H2O [cytosol] + L-Alanine [extracellular space] -> ADP [cytosol] + L-Alanine [cytosol] + H+ [cytosol] + Phosphate [cytosol]. L-alanine transport via ABC system, encoded by (KQ249_RS19390 and livH and livG and KQ249_RS03715) or (KQ249_RS08775 and KQ249_RS09600 and KQ249_RS03720 and KQ249_RS08780).
- L-Arabinose [extracellular space] + H+ [extracellular space] <-> L-Arabinose [cytosol] + H+ [cytosol]. L-arabinose transport via proton symport, encoded by KQ249_RS02220.
- ATP [cytosol] + H2O [cytosol] + L-Aspartate [extracellular space] -> ADP [cytosol] + L-Aspartate [cytosol] + H+ [cytosol] + Phosphate [cytosol]. L-aspartate transport via ABC system (EC 3.6.3.21), encoded by KQ249_RS18675.
- L-Aspartate [extracellular space] + H+ [extracellular space] <-> L-Aspartate [cytosol] + H+ [cytosol]. L aspartate reversible transport via proton symport, encoded by KQ249_RS17480.
- ATP [cytosol] + H2O [cytosol] + Butanesulfonate [extracellular space] -> ADP [cytosol] + H+ [cytosol] + Phosphate [cytosol] + Butanesulfonate [cytosol]. Butanesulfonate transport via ABC system, encoded by KQ249_RS19800 and KQ249_RS19905.
- Cadmium [cytosol] + H+ [extracellular space] + Potassium [extracellular space] -> H+ [cytosol] + Potassium [cytosol] + Cadmium [extracellular space]. Cadminum transport out via antiport, encoded by KQ249_RS04590.
- ATP [cytosol] + H2O [cytosol] + Cellobiose [extracellular space] -> ADP [cytosol] + H+ [cytosol] + Phosphate [cytosol] + Cellobiose [cytosol]. Cellobiose transport via ATP transporter, encoded by KQ249_RS13170.
- ATP [cytosol] + H2O [cytosol] + Choline [extracellular space] -> ADP [cytosol] + Choline [cytosol] + H+ [cytosol] + Phosphate [cytosol]. Choline transport via ABC system, encoded by KQ249_RS12810 or (KQ249_RS09085 and KQ249_RS09090 and KQ249_RS09095 and osmF).
- ATP [cytosol] + H2O [cytosol] + Choline sulfate [extracellular space] -> ADP [cytosol] + H+ [cytosol] + Phosphate [cytosol] + Choline sulfate [cytosol]. Choline sulfate transport in via ABC system, encoded by KQ249_RS12810.
- ATP [cytosol] + H2O [cytosol] + Co2+ [extracellular space] -> ADP [cytosol] + Co2+ [cytosol] + H+ [cytosol] + Phosphate [cytosol]. Cobalt transport via ABC system, encoded by KQ249_RS11710.
- Cytosine [extracellular space] + H+ [extracellular space] -> Cytosine [cytosol] + H+ [cytosol]. Cytosine transport in via proton symport, encoded by codB.
- ATP [cytosol] + Cu2+ [cytosol] + H2O [cytosol] -> ADP [cytosol] + H+ [cytosol] + Phosphate [cytosol] + Cu2+ [extracellular space]. Copper export via ATPase (EC 3.6.3.4), encoded by merP or KQ249_RS04975.
- H+ [extracellular space] + Diacetyl [cytosol] -> H+ [cytosol] + Diacetyl [extracellular space]. Diacetyl transport out via proton antiport, no gene assigned.
- Dihydroxyacetone [extracellular space] <-> Dihydroxyacetone [cytosol]. Dihydroxyacetone transport via facilitated diffusion, no gene assigned.
- ATP [cytosol] + H2O [cytosol] + Cys-Gly [extracellular space] -> ADP [cytosol] + Cys-Gly [cytosol] + H+ [cytosol] + Phosphate [cytosol]. Dipeptide transport via ABC system  cgly, encoded by KQ249_RS13175 and KQ249_RS05100 and KQ249_RS05105.
- ATP [cytosol] + H2O [cytosol] + Ethanesulfonate [extracellular space] -> ADP [cytosol] + H+ [cytosol] + Phosphate [cytosol] + Ethanesulfonate [cytosol]. Ethanesulfonate transport via ABC system, encoded by KQ249_RS19800 and KQ249_RS19905.
- ATP [cytosol] + H2O [cytosol] + Fe2+ [extracellular space] -> ADP [cytosol] + Fe2+ [cytosol] + H+ [cytosol] + Phosphate [cytosol]. Iron (II) transport via ABC system, encoded by hflX or KQ249_RS07890.
- ATP [cytosol] + H2O [cytosol] + Fe3+ [extracellular space] -> ADP [cytosol] + Fe3+ [cytosol] + H+ [cytosol] + Phosphate [cytosol]. Iron (III) transport via ABC system (EC 3.6.3.30), encoded by KQ249_RS19070 or KQ249_RS01220 or KQ249_RS01210 or KQ249_RS01215 or (KQ249_RS19070 and KQ249_RS01210) or (KQ249_RS19070 and KQ249_RS01215) or (KQ249_RS01220 and KQ249_RS01210) or (KQ249_RS01220 and KQ249_RS01215) or (KQ249_RS01210 and KQ249_RS01215) or (KQ249_RS19070 and KQ249_RS01210 and KQ249_RS01215) or (KQ249_RS01220 and KQ249_RS01210 and KQ249_RS01215).
- ATP [cytosol] + H2O [cytosol] + 2 Citrate [extracellular space] + Fe3+ [extracellular space] -> ADP [cytosol] + 2 Citrate [cytosol] + Fe3+ [cytosol] + H+ [cytosol] + Phosphate [cytosol]. Iron  III  dicitrate transport via ABC system, encoded by KQ249_RS19070.
- Formate [extracellular space] + H+ [extracellular space] -> Formate [cytosol] + H+ [cytosol]. Formate transport in via proton symport, encoded by KQ249_RS02705.
- Phosphoenolpyruvate [cytosol] + D-Fructose [extracellular space] -> D-Fructose 1-phosphate [cytosol] + Pyruvate [cytosol]. D-fructose transport via PEP:Pyr PTS, encoded by WP_014577742.1 or (KQ249_RS16380 and ptsP) or (KQ249_RS01915 and ptsP) or (KQ249_RS16380 and ptsP and WP_014577742.1).
- Phosphoenolpyruvate [cytosol] + D-Glucosamine [extracellular space] -> D-Glucosamine 6-phosphate [cytosol] + Pyruvate [cytosol]. D-glucosamine transport via PEP:Pyr PTS, encoded by KQ249_RS16380 and ptsP.
- ATP [cytosol] + H2O [cytosol] + Gamma-butyrobetaine [extracellular space] -> ADP [cytosol] + Gamma-butyrobetaine [cytosol] + H+ [cytosol] + Phosphate [cytosol]. Gamma butyrobetaine transport in via ABC system, encoded by KQ249_RS12810.
- ATP [cytosol] + H2O [cytosol] + D-Glucose [extracellular space] -> ADP [cytosol] + D-Glucose [cytosol] + H+ [cytosol] + Phosphate [cytosol]. D-glucose transport via ABC system (EC 3.6.3.17), encoded by KQ249_RS14925 and KQ249_RS14930 and KQ249_RS14935.
- Phosphoenolpyruvate [cytosol] + D-Glucose [extracellular space] -> D-Glucose 6-phosphate [cytosol] + Pyruvate [cytosol]. D-glucose transport via PEP:Pyr PTS, encoded by KQ249_RS16380 and ptsP.
- ATP [cytosol] + H2O [cytosol] + L-Glutamine [extracellular space] -> ADP [cytosol] + L-Glutamine [cytosol] + H+ [cytosol] + Phosphate [cytosol]. L-glutamine transport via ABC system (EC 3.6.3.21), encoded by KQ249_RS03890 or (KQ249_RS11265 and KQ249_RS18675) or (KQ249_RS18665 and KQ249_RS18670 and ftsE).
- ATP [cytosol] + H2O [cytosol] + L-Glutamate [extracellular space] -> ADP [cytosol] + L-Glutamate [cytosol] + H+ [cytosol] + Phosphate [cytosol]. L-glutamate transport via ABC system (EC 3.6.3.21), encoded by KQ249_RS18675 or (KQ249_RS11260 and KQ249_RS18675).
- L-Glutamate [extracellular space] + H+ [extracellular space] <-> L-Glutamate [cytosol] + H+ [cytosol]. L glutamate transport via proton symport  reversible, encoded by KQ249_RS17480.
- L-Glutamate [extracellular space] + Sodium [extracellular space] -> L-Glutamate [cytosol] + Sodium [cytosol]. Na+/glutamate symport, encoded by KQ249_RS17480.
- ATP [cytosol] + H2O [cytosol] + Glycine [periplasm] -> ADP [cytosol] + Glycine [cytosol] + H+ [cytosol] + Phosphate [cytosol]. Glycine transport via ABC system, encoded by (KQ249_RS08765 and urtB) or (KQ249_RS15105 and KQ249_RS15115 and KQ249_RS15110 and KQ249_RS15120).
- ATP [cytosol] + H2O [cytosol] + Glycine betaine [extracellular space] -> ADP [cytosol] + Glycine betaine [cytosol] + H+ [cytosol] + Phosphate [cytosol]. Glycine betaine transport via ABC system, encoded by KQ249_RS12810 or KQ249_RS20485 or (KQ249_RS09085 and KQ249_RS09090 and KQ249_RS09095 and osmF).
- Glycine betaine [extracellular space] + H+ [extracellular space] <-> Glycine betaine [cytosol] + H+ [cytosol]. Glycine betaine transport via proton symport, reversible, encoded by KQ249_RS18060 or KQ249_RS09775.
- ATP [cytosol] + H2O [cytosol] + Glycerol 3-phosphate [extracellular space] -> ADP [cytosol] + Glycerol 3-phosphate [cytosol] + H+ [cytosol] + Phosphate [cytosol]. Sn-Glycerol 3-phosphate transport via ABC system (EC 3.6.3.20), encoded by KQ249_RS14935 or (KQ249_RS14925 and KQ249_RS14935).
- ATP [cytosol] + H2O [cytosol] + Bicarbonate [extracellular space] -> ADP [cytosol] + H+ [cytosol] + Bicarbonate [cytosol] + Phosphate [cytosol]. Bicarbonate transport via ABC, encoded by KQ249_RS19900.
- H+ [extracellular space] + Hexadecanoate (n-C16:0) [extracellular space] -> H+ [cytosol] + Hexadecanoate (n-C16:0) [cytosol]. Hexadecanoate transport via proton symport, encoded by WP_169702127.1.
- H+ [periplasm] + Hexadecanoate (n-C16:0) [periplasm] -> H+ [cytosol] + Hexadecanoate (n-C16:0) [cytosol]. Hexadecanoate transport via proton symport, encoded by WP_014579331.1 or WP_169702127.1.
- ATP [cytosol] + H2O [cytosol] + L-Histidine [extracellular space] -> ADP [cytosol] + H+ [cytosol] + L-Histidine [cytosol] + Phosphate [cytosol]. L-histidine transport via ABC system (EC 3.6.3.21), encoded by KQ249_RS19250 and KQ249_RS19260.
- H+ [extracellular space] + 4-Hydroxyphenylacetate [extracellular space] <-> H+ [cytosol] + 4-Hydroxyphenylacetate [cytosol]. Ydroxyphenylacetate transport in via proton symporter, no gene assigned.
- ATP [cytosol] + H2O [cytosol] + L-Isoleucine [extracellular space] -> ADP [cytosol] + H+ [cytosol] + L-Isoleucine [cytosol] + Phosphate [cytosol]. L-isoleucine transport via ABC system, encoded by (KQ249_RS19390 and livH and livG and KQ249_RS03715) or (KQ249_RS08775 and KQ249_RS09600 and KQ249_RS03720 and KQ249_RS08780).
- H+ [extracellular space] + L-Isoleucine [extracellular space] <-> H+ [cytosol] + L-Isoleucine [cytosol]. L isoleucine reversible transport via proton symport, encoded by KQ249_RS11970 or (KQ249_RS11970 and KQ249_RS11975).
- ATP [cytosol] + H2O [cytosol] + Myo-Inositol [extracellular space] -> ADP [cytosol] + H+ [cytosol] + Myo-Inositol [cytosol] + Phosphate [cytosol]. Inositol transport in via ABC transport, encoded by KQ249_RS14925 and KQ249_RS14935.
- H+ [extracellular space] + Myo-Inositol [extracellular space] <-> H+ [cytosol] + Myo-Inositol [cytosol]. Inositol transport in via proton symport, no gene assigned.
- ATP [cytosol] + H2O [cytosol] + Isethionate [extracellular space] -> ADP [cytosol] + H+ [cytosol] + Phosphate [cytosol] + Isethionate [cytosol]. Isethionate transport via ABC system, encoded by KQ249_RS19800 and KQ249_RS19905.
- Potassium [extracellular space] -> Potassium [cytosol]. Potassium transport via uniport (facilitated diffusion), encoded by KQ249_RS06295.
- ATP [cytosol] + H2O [cytosol] + L-Leucine [extracellular space] -> ADP [cytosol] + H+ [cytosol] + L-Leucine [cytosol] + Phosphate [cytosol]. L-leucine transport via ABC system, encoded by (KQ249_RS19390 and KQ249_RS19370 and livH and livG) or (KQ249_RS19390 and livH and livG and KQ249_RS03715) or (KQ249_RS08775 and KQ249_RS09600 and KQ249_RS03720 and KQ249_RS08780).
- H+ [extracellular space] + L-Leucine [extracellular space] <-> H+ [cytosol] + L-Leucine [cytosol]. L leucine reversible transport via proton symport, encoded by KQ249_RS11970 or (KQ249_RS11970 and KQ249_RS11975).
- H+ [extracellular space] + D-Malate [extracellular space] -> H+ [cytosol] + D-Malate [cytosol]. D malate transport in via proton symport, no gene assigned.
- ATP [cytosol] + H2O [cytosol] + Maltose [extracellular space] -> ADP [cytosol] + H+ [cytosol] + Maltose [cytosol] + Phosphate [cytosol]. Maltose transport via ABC system (EC 3.6.3.19), encoded by KQ249_RS14935 or (KQ249_RS14925 and KQ249_RS14935) or (KQ249_RS14925 and KQ249_RS14930 and KQ249_RS14935).
- ATP [cytosol] + H2O [cytosol] + Maltohexaose [extracellular space] -> ADP [cytosol] + H+ [cytosol] + Maltohexaose [cytosol] + Phosphate [cytosol]. Maltohexaose transport via ABC system, encoded by KQ249_RS14935.
- ATP [cytosol] + H2O [cytosol] + Maltotriose [extracellular space] -> ADP [cytosol] + H+ [cytosol] + Maltotriose [cytosol] + Phosphate [cytosol]. Maltotriose transport via ABC system (EC 3.6.3), encoded by KQ249_RS14935.
- Phosphoenolpyruvate [cytosol] + D-Mannose [extracellular space] -> D-Mannose 6-phosphate [cytosol] + Pyruvate [cytosol]. D-mannose transport via PEP:Pyr PTS, encoded by KQ249_RS16380 and ptsP.
- ATP [cytosol] + H2O [cytosol] + L-Methionine [extracellular space] -> ADP [cytosol] + H+ [cytosol] + L-Methionine [cytosol] + Phosphate [cytosol]. L-methionine transport via ABC system, encoded by (KQ249_RS02790 and KQ249_RS02800) or (KQ249_RS02790 and KQ249_RS02795 and KQ249_RS02800).
- ATP [cytosol] + H2O [cytosol] + L Methionine S oxide [extracellular space] -> ADP [cytosol] + H+ [cytosol] + Phosphate [cytosol] + L Methionine S oxide [cytosol]. L methionine S oxide transport via ABC system, encoded by KQ249_RS02790 and KQ249_RS02795 and KQ249_RS02800.
- ATP [cytosol] + H2O [cytosol] + L methionine R oxide [extracellular space] -> ADP [cytosol] + H+ [cytosol] + Phosphate [cytosol] + L methionine R oxide [cytosol]. L methionine R oxide transport via ABC system, encoded by KQ249_RS02790 and KQ249_RS02795 and KQ249_RS02800.
- Magnesium [extracellular space] -> Magnesium [cytosol]. Magnesium transport in/out via permease (no H+), encoded by mgtE.
- ATP [cytosol] + H2O [cytosol] + Mn2+ [extracellular space] -> ADP [cytosol] + H+ [cytosol] + Mn2+ [cytosol] + Phosphate [cytosol]. Manganese transport via ABC system (EC 3.6.3.35), encoded by KQ249_RS12810 or KQ249_RS17250.
- ATP [cytosol] + H2O [cytosol] + Molybdate [extracellular space] -> ADP [cytosol] + H+ [cytosol] + Molybdate [cytosol] + Phosphate [cytosol]. Molybdate transport via ABC system (EC 3.6.3.29), encoded by modB or KQ249_RS20865 or KQ249_RS03900 or (modB and KQ249_RS20865) or (modB and KQ249_RS03900).
- ATP [cytosol] + H2O [cytosol] + Methanesulfonate [extracellular space] -> ADP [cytosol] + H+ [cytosol] + Methanesulfonate [cytosol] + Phosphate [cytosol]. Methanesulfonate transport via ABC system, encoded by KQ249_RS19800 and KQ249_RS19905.
- 4 H+ [cytosol] + Sodium [cytosol] + Nicotinamide adenine dinucleotide - reduced [cytosol] + Ubiquinone-8 [cytosol] -> Nicotinamide adenine dinucleotide [cytosol] + Ubiquinol-8 [cytosol] + 3 H+ [periplasm] + Sodium [periplasm]. NADH: quinone oxidoreductas, NQR-type, encoded by KQ249_RS15400 and nqrF and nqrE and KQ249_RS15405 and KQ249_RS15410 and KQ249_RS15415.
- Sodium [cytosol] + 2 H+ [extracellular space] -> 2 H+ [cytosol] + Sodium [extracellular space]. Sodium proton antiporter (H:NA is 2), encoded by KQ249_RS02095.
- H+ [periplasm] + Ammonium [periplasm] -> H+ [cytosol] + Ammonium [cytosol]. Ammonia ireversible transport (periplasm), encoded by KQ249_RS05440.
- ATP [cytosol] + H2O [cytosol] + Nickel [extracellular space] -> ADP [cytosol] + H+ [cytosol] + Nickel [cytosol] + Phosphate [cytosol]. Nickel transport via ABC system (EC 3.6.3.24), encoded by WP_014578063.1 or ftsE.
- H+ [extracellular space] + Octadecanoate (n-C18:0) [extracellular space] -> H+ [cytosol] + Octadecanoate (n-C18:0) [cytosol]. Octadecanoate transport via proton symport, encoded by WP_169702127.1.
- H+ [periplasm] + Octadecanoate (n-C18:0) [periplasm] -> H+ [cytosol] + Octadecanoate (n-C18:0) [cytosol]. Octadecanoate transport via proton symport, encoded by KQ249_RS13425.
- H+ [periplasm] + Octadecenoate (n-C18:1) [periplasm] -> H+ [cytosol] + Octadecenoate (n-C18:1) [cytosol]. Octadecenoate transport via proton symport, encoded by KQ249_RS13425.
- H+ [extracellular space] + Phenylacetic acid [extracellular space] <-> H+ [cytosol] + Phenylacetic acid [cytosol]. PACt2r, no gene assigned.
- ATP [cytosol] + H2O [cytosol] + Phosphate [extracellular space] -> ADP [cytosol] + H+ [cytosol] + 2 Phosphate [cytosol]. Phosphate transport via ABC system (EC 3.6.3.27), encoded by pstB or (WP_014578471.1 and pstB) or (pstA and pstC and pstB).
- 3 Sodium [extracellular space] + Phosphate [extracellular space] -> 3 Sodium [cytosol] + Phosphate [cytosol]. Phosphate transport in/out via three Na+ symporter, encoded by KQ249_RS18185.
- ATP [cytosol] + H2O [cytosol] + L-Proline [extracellular space] -> ADP [cytosol] + H+ [cytosol] + Phosphate [cytosol] + L-Proline [cytosol]. L-proline transport via ABC system, encoded by KQ249_RS20485 or (KQ249_RS20480 and KQ249_RS20485).
- ATP [cytosol] + H2O [cytosol] + Putrescine [extracellular space] -> ADP [cytosol] + H+ [cytosol] + Phosphate [cytosol] + Putrescine [cytosol]. Putrescine transport via ABC system (EC 3.6.3.31), encoded by KQ249_RS16330 or KQ249_RS03565 or (KQ249_RS19800 and KQ249_RS03575 and KQ249_RS03570) or (potA and KQ249_RS03555 and potB and potC) or (KQ249_RS08820 and potA and KQ249_RS08835 and KQ249_RS08825).
- Putrescine [cytosol] + Agmatine [periplasm] <-> Agmatine [cytosol] + Putrescine [periplasm]. Agmatine/putrescine antiporter (periplasm), no gene assigned.
- 3 H+ [cytosol] + Nicotinamide adenine dinucleotide [cytosol] + Ferredoxin (reduced form 4:2) [cytosol] -> Nicotinamide adenine dinucleotide - reduced [cytosol] + 2 H+ [extracellular space] + Ferredoxin (oxidized form 4:2) [cytosol]. Ferredoxin:NAD oxidoreductase ( 2 protons traslocation), encoded by KQ249_RS10570 and rsxA and rsxD and rsxC.
- ATP [cytosol] + H2O [cytosol] + L-Serine [periplasm] -> ADP [cytosol] + H+ [cytosol] + Phosphate [cytosol] + L-Serine [cytosol]. L-serine transport via ABC system (periplasm), encoded by KQ249_RS08765 and urtB.
- H+ [extracellular space] + Sulfate [extracellular space] -> H+ [cytosol] + Sulfate [cytosol]. Sulfate transport in via proton symport, encoded by KQ249_RS09265 or KQ249_RS03135.
- ATP [cytosol] + H2O [cytosol] + Spermidine [extracellular space] -> ADP [cytosol] + H+ [cytosol] + Phosphate [cytosol] + Spermidine [cytosol]. Spermidine transport via ABC system (EC 3.6.3.31), encoded by KQ249_RS16330 or KQ249_RS03565 or WP_085987847.1 or (KQ249_RS19800 and KQ249_RS03575 and KQ249_RS03570) or (potA and KQ249_RS03555 and potB and potC).
- Sulfur [extracellular space] <-> Sulfur [cytosol]. Sulfur diffusion, spontaneous (no gene).
- Phosphoenolpyruvate [cytosol] + Sucrose [extracellular space] -> Pyruvate [cytosol] + Sucrose 6-phosphate [cytosol]. Sucrose transport via PEP:Pyr PTS, encoded by KQ249_RS16380 and ptsP.
- ATP [cytosol] + H2O [cytosol] + Sulfoacetate [extracellular space] -> ADP [cytosol] + H+ [cytosol] + Phosphate [cytosol] + Sulfoacetate [cytosol]. Sulfoacetate transport via ABC system, encoded by KQ249_RS19800 and KQ249_RS19905.
- ATP [cytosol] + H2O [cytosol] + Sulfate [extracellular space] -> ADP [cytosol] + H+ [cytosol] + Phosphate [cytosol] + Sulfate [cytosol]. Sulfate transport via ABC system (EC 3.6.3.25), encoded by KQ249_RS20865 or KQ249_RS19800 or KQ249_RS03135 or (modB and KQ249_RS20865) or (cysT and cysP and cysW and KQ249_RS10895) or (cysT and cysW and KQ249_RS10895 and WP_041645684.1).
- Succinate [cytosol] + L-tartrate [extracellular space] <-> L-tartrate [cytosol] + Succinate [extracellular space]. Tartrate/succinate antiporter, no gene assigned.
- ATP [cytosol] + H2O [cytosol] + Taurine [extracellular space] -> ADP [cytosol] + H+ [cytosol] + Phosphate [cytosol] + Taurine [cytosol]. Taurine transport via ABC system (EC 3.6.3.36), encoded by (KQ249_RS19800 and KQ249_RS19905) or (KQ249_RS19795 and KQ249_RS19750 and KQ249_RS19800).
- ATP [cytosol] + H2O [cytosol] + Thiamin [extracellular space] -> ADP [cytosol] + H+ [cytosol] + Phosphate [cytosol] + Thiamin [cytosol]. Thiamine transport via ABC system, encoded by KQ249_RS11415.
- ATP [cytosol] + H2O [cytosol] + Trehalose [extracellular space] -> ADP [cytosol] + H+ [cytosol] + Phosphate [cytosol] + Trehalose [cytosol]. Trehalose  transport via ABC system, encoded by KQ249_RS14925 and KQ249_RS14930 and KQ249_RS14935.
- Phosphoenolpyruvate [cytosol] + Trehalose [extracellular space] -> Pyruvate [cytosol] + Alpha,alpha'-Trehalose 6-phosphate [cytosol]. Trehalose transport via PEP:Pyr PTS (EC 2.7.1.69), encoded by KQ249_RS16380 and ptsP.
- ATP [cytosol] + H2O [cytosol] + Thiosulfate [extracellular space] -> ADP [cytosol] + H+ [cytosol] + Phosphate [cytosol] + Thiosulfate [cytosol]. Thiosulfate transport via ABC system (EC 3.6.3.25), encoded by KQ249_RS20865 or KQ249_RS19800 or KQ249_RS03135 or (modB and KQ249_RS20865) or (cysT and cysW and KQ249_RS10895) or (cysT and cysP and cysW and KQ249_RS10895).
- H+ [extracellular space] + Tetradecanoate (n-C14:0) [extracellular space] -> H+ [cytosol] + Tetradecanoate (n-C14:0) [cytosol]. Tetradecanoate transport via proton symport, encoded by WP_169702127.1.
- ATP [cytosol] + H2O [cytosol] + L-Valine [extracellular space] -> ADP [cytosol] + H+ [cytosol] + Phosphate [cytosol] + L-Valine [cytosol]. L-valine transport via ABC system, encoded by (KQ249_RS19390 and livH and livG and KQ249_RS03715) or (KQ249_RS08775 and KQ249_RS09600 and KQ249_RS03720 and KQ249_RS08780).
- H+ [extracellular space] + L-Valine [extracellular space] <-> H+ [cytosol] + L-Valine [cytosol]. L valine reversible transport via proton symport, encoded by KQ249_RS11970 or (KQ249_RS11970 and KQ249_RS11975).
- ATP [cytosol] + H2O [cytosol] + R Acetoin [extracellular space] -> ADP [cytosol] + H+ [cytosol] + Phosphate [cytosol] + R Acetoin [cytosol]. Acetoin transport via ABC system, encoded by KQ249_RS14480 and KQ249_RS11085.
- ATP [cytosol] + H2O [cytosol] + R Acetoin [cytosol] -> ADP [cytosol] + H+ [cytosol] + Phosphate [cytosol] + R Acetoin [extracellular space]. Acetoin efflux  via ABC system, encoded by KQ249_RS14480 and KQ249_RS11085.
- Zinc [cytosol] + H+ [extracellular space] + Potassium [extracellular space] -> H+ [cytosol] + Potassium [cytosol] + Zinc [extracellular space]. Zinc transport out via antiport, encoded by KQ249_RS04590.
- ATP [cytosol] + H2O [cytosol] + Zinc [extracellular space] -> ADP [cytosol] + H+ [cytosol] + Phosphate [cytosol] + Zinc [cytosol]. Zinc transport via ABC system (EC 3.6.3.5), encoded by KQ249_RS12810 or KQ249_RS17250.